Alanine and aspartate metabolism in Salmonella enterica subsp enterica serovar Agona str 17 H 06
Subsystem of AGORA2 Salmonella enterica subsp enterica serovar Agona str 17 H 06, a genome-scale metabolic model of Salmonella enterica subsp enterica serovar Agona str 17 H 06, version 2.01. It holds 12 reactions and 18 genes.

reaction | equation | compartment | EC | gene rule | PMID
Alanine Racemase | L-alanine <-> D-alanine | cytosol | 5.1.1.1 | 1265613.3.1847.peg or 1265613.3.1981.peg | -
D-alanine--D-alanine ligase (EC 6.3.2.4) | 2 D-alanine + ATP -> ADP + D-Alanyl-D-alanine + H+ + phosphate | cytosol | 6.3.2.4 | - | -
D-Amino acid dehydrogenase | D-alanine + FAD + H2O -> FADH2 + Ammonium + Pyruvate | cytosol | 1.4.99.1 | SA17_RS15285 or WP_001266935.1 | -
N-Acetyl-L-Aspartate Amidohydrolase | N-acetyl-L-aspartate(2-) + H2O -> Acetate + L-aspartate | cytosol | 3.5.1.15 | SA17_RS20250 | -
Argininosuccinate Synthase | L-aspartate + ATP + L-citrulline -> AMP + N(omega)-(L-Arginino)succinate + H+ + Diphosphate | cytosol | 6.3.4.5 | 1265613.3.1211_23.peg | -
Argininosuccinate Lyase | N(omega)-(L-Arginino)succinate <-> L-arginine + Fumarate | cytosol | 4.3.2.1 | 1265613.3.3010_25.peg or 1265613.3.3648_26.peg | -
Asparagine Synthase (Glutamine-Hydrolysing) | L-aspartate + ATP + L-glutamine + H2O -> AMP + L-asparagine + L-glutamate + H+ + Diphosphate | cytosol | 6.3.5.4 | 1265613.3.4699_11.peg | -
L Aspartate ammonia ligase ADP forming | L-aspartate + ATP + Ammonium <-> ADP + L-asparagine + H+ + phosphate | cytosol | - | WP_000442833.1 or SA17_RS08600 | -
L-Asparagine Amidohydrolase / Cyanoamino Acid Metabolism / Nitrogen Metabolism Ec:3.5.1.1 Ec:3.5.1.38 | L-asparagine + H2O -> L-aspartate + Ammonium | cytosol | 3.5.1.38 | 1265613.3.1128_15.peg or 1265613.3.2942_16.peg or 1265613.3.315_15.peg | -
asparagine synthetase | L-aspartate + ATP + Ammonium -> AMP + L-asparagine + H+ + Diphosphate | cytosol | 6.3.1.1 | 1265613.3.4215.peg | -
L-aspartase | L-aspartate -> Fumarate + Ammonium | cytosol | 4.3.1.1 | WP_000069440.1 or SA17_RS10530 | -
Aspartate Transaminase | 2-Oxoglutarate + L-aspartate <-> L-glutamate + Oxaloacetate | cytosol | 2.6.1.1 | 1265613.3.3149.peg | -

Genes: 1265613.3.1847.peg, 1265613.3.1981.peg, 1265613.3.3010_25.peg, 1265613.3.3648_26.peg, 1265613.3.1211_23.peg, 1265613.3.4699_11.peg, 1265613.3.4215.peg, WP_000442833.1, SA17_RS08600, WP_000069440.1, SA17_RS10530, 1265613.3.3149.peg, SA17_RS15285, WP_001266935.1, SA17_RS20250, 1265613.3.1128_15.peg, 1265613.3.2942_16.peg, 1265613.3.315_15.peg